model_modified (SysBioChalmers/EnzymeConstrained_humanModels): Keratan sulfate degradation
Organism: Homo sapiens
76 reactions and 13 genes.

1. HMR_7373, EC 3.2.1.51
   H2O + keratan sulfate I => 6-deoxy-L-galactose + keratan sulfate I, degradation product 1  (extracellular)
   Genes: FUCA2 or FUCA1

2. HMR_7375, EC 3.2.1.51
   H2O + keratan sulfate I => 6-deoxy-L-galactose + keratan sulfate I, degradation product 1  (lysosome)
   Genes: FUCA2 or FUCA1

3. HMR_7376, EC 3.5.1.26
   H2O + keratan sulfate I, degradation product 1 => [protein]-L-asparagine + keratan sulfate I, degradation product 2  (lysosome)
   Genes: AGA

4. HMR_7377, EC 3.2.1.96
   H2O + keratan sulfate I, degradation product 2 => keratan sulfate I, degradation product 3 + N-acetylglucosamine  (lysosome)
   Genes: ENGASE

5. HMR_7378, EC 3.1.6.4, 3.2.1.18, 3.2.1.23, 3.4.16.5
   H2O + keratan sulfate I, degradation product 3 => keratan sulfate I, degradation product 4 + N-acetylneuraminate  (lysosome)
   Genes: CTSA and GALNS and GLB1 and NEU1

6. HMR_7379, EC 3.1.6.4, 3.2.1.18, 3.2.1.23, 3.4.16.5
   H2O + keratan sulfate I, degradation product 4 => H+ + keratan sulfate I, degradation product 5 + sulfate  (lysosome)
   Genes: CTSA and GALNS and GLB1 and NEU1

7. HMR_7380, EC 3.1.6.4, 3.2.1.18, 3.2.1.23, 3.4.16.5
   2 H2O + keratan sulfate I, degradation product 5 => 2 galactose + keratan sulfate I, degradation product 6  (lysosome)
   Genes: CTSA and GALNS and GLB1 and NEU1

8. HMR_7381, EC 3.1.6.14
   H2O + keratan sulfate I, degradation product 6 => H+ + keratan sulfate I, degradation product 7 + sulfate  (lysosome)
   Genes: GNS

9. HMR_7383, EC 3.2.1.52
   2 H2O + keratan sulfate I, degradation product 7 => keratan sulfate I, degradation product 8 + 2 N-acetylglucosamine  (lysosome)
   Genes: HEXB or HEXD or HEXA

10. HMR_7384, EC 3.1.6.4, 3.2.1.18, 3.2.1.23, 3.4.16.5
   H2O + keratan sulfate I, degradation product 8 => galactose + keratan sulfate I, degradation product 9  (lysosome)
   Genes: CTSA and GALNS and GLB1 and NEU1

11. HMR_7385, EC 3.1.6.14
   H2O + keratan sulfate I, degradation product 9 => H+ + keratan sulfate I, degradation product 10 + sulfate  (lysosome)
   Genes: GNS

12. HMR_7386, EC 3.2.1.52
   H2O + keratan sulfate I, degradation product 10 => keratan sulfate I, degradation product 11 + N-acetylglucosamine  (lysosome)
   Genes: HEXB or HEXD or HEXA

13. HMR_7388, EC 3.1.6.4, 3.2.1.18, 3.2.1.23, 3.4.16.5
   H2O + keratan sulfate I, degradation product 11 => galactose + keratan sulfate I, degradation product 12  (lysosome)
   Genes: CTSA and GALNS and GLB1 and NEU1

14. HMR_7389, EC 3.1.6.14
   H2O + keratan sulfate I, degradation product 12 => H+ + keratan sulfate I, degradation product 13 + sulfate  (lysosome)
   Genes: GNS

15. HMR_7390, EC 3.2.1.52
   H2O + keratan sulfate I, degradation product 13 => keratan sulfate I, degradation product 14 + N-acetylglucosamine  (lysosome)
   Genes: HEXB or HEXD or HEXA

16. HMR_7392, EC 3.1.6.4, 3.2.1.18, 3.2.1.23, 3.4.16.5
   H2O + keratan sulfate I, degradation product 14 => galactose + keratan sulfate I, degradation product 15  (lysosome)
   Genes: CTSA and GALNS and GLB1 and NEU1

17. HMR_7393, EC 3.1.6.14
   H2O + keratan sulfate I, degradation product 15 => H+ + keratan sulfate I, degradation product 16 + sulfate  (lysosome)
   Genes: GNS

18. HMR_7394, EC 3.2.1.52
   H2O + keratan sulfate I, degradation product 16 => keratan sulfate I, degradation product 17 + N-acetylglucosamine  (lysosome)
   Genes: HEXB or HEXD or HEXA

19. HMR_7396, EC 3.1.6.4, 3.2.1.18, 3.2.1.23, 3.4.16.5
   H2O + keratan sulfate I, degradation product 17 => galactose + keratan sulfate I, degradation product 18  (lysosome)
   Genes: CTSA and GALNS and GLB1 and NEU1

20. HMR_7397, EC 3.1.6.14
   H2O + keratan sulfate I, degradation product 18 => H+ + keratan sulfate I, degradation product 19 + sulfate  (lysosome)
   Genes: GNS

21. HMR_7399, EC 3.2.1.52
   H2O + keratan sulfate I, degradation product 19 => keratan sulfate I, degradation product 20 + N-acetylglucosamine  (lysosome)
   Genes: HEXB or HEXD or HEXA

22. HMR_7400, EC 3.1.6.4, 3.2.1.18, 3.2.1.23, 3.4.16.5
   H2O + keratan sulfate I, degradation product 20 => galactose + keratan sulfate I, degradation product 21  (lysosome)
   Genes: CTSA and GALNS and GLB1 and NEU1

23. HMR_7401, EC 3.1.6.14
   H2O + keratan sulfate I, degradation product 21 => H+ + keratan sulfate I, degradation product 22 + sulfate  (lysosome)
   Genes: GNS

24. HMR_7402, EC 3.2.1.52
   H2O + keratan sulfate I, degradation product 22 => keratan sulfate I, degradation product 23 + N-acetylglucosamine  (lysosome)
   Genes: HEXB or HEXD or HEXA

25. HMR_7404, EC 3.1.6.4, 3.2.1.18, 3.2.1.23, 3.4.16.5
   H2O + keratan sulfate I, degradation product 23 => galactose + keratan sulfate I, degradation product 24  (lysosome)
   Genes: CTSA and GALNS and GLB1 and NEU1

26. HMR_7405, EC 3.1.6.14
   H2O + keratan sulfate I, degradation product 24 => H+ + keratan sulfate I, degradation product 25 + sulfate  (lysosome)
   Genes: GNS

27. HMR_7406, EC 3.2.1.52
   H2O + keratan sulfate I, degradation product 25 => keratan sulfate I, degradation product 26 + N-acetylglucosamine  (lysosome)
   Genes: HEXB or HEXD or HEXA

28. HMR_7408, EC 3.1.6.4, 3.2.1.18, 3.2.1.23, 3.4.16.5
   H2O + keratan sulfate I, degradation product 26 => galactose + keratan sulfate I, degradation product 27  (lysosome)
   Genes: CTSA and GALNS and GLB1 and NEU1

29. HMR_7409, EC 3.1.6.14
   H2O + keratan sulfate I, degradation product 27 => H+ + keratan sulfate I, degradation product 28 + sulfate  (lysosome)
   Genes: GNS

30. HMR_7410, EC 3.2.1.52
   H2O + keratan sulfate I, degradation product 28 => keratan sulfate I, degradation product 29 + N-acetylglucosamine  (lysosome)
   Genes: HEXB or HEXD or HEXA

31. HMR_7412, EC 3.1.6.4, 3.2.1.18, 3.2.1.23, 3.4.16.5
   H2O + keratan sulfate I, degradation product 29 => galactose + keratan sulfate I, degradation product 30  (lysosome)
   Genes: CTSA and GALNS and GLB1 and NEU1

32. HMR_7413, EC 3.1.6.14
   H2O + keratan sulfate I, degradation product 30 => H+ + keratan sulfate I, degradation product 31 + sulfate  (lysosome)
   Genes: GNS

33. HMR_7414, EC 3.2.1.52
   H2O + keratan sulfate I, degradation product 31 => keratan sulfate I, degradation product 32 + N-acetylglucosamine  (lysosome)
   Genes: HEXB or HEXD or HEXA

34. HMR_7416, EC 3.1.6.4, 3.2.1.18, 3.2.1.23, 3.4.16.5
   H2O + keratan sulfate I, degradation product 32 => galactose + keratan sulfate I, degradation product 33  (lysosome)
   Genes: CTSA and GALNS and GLB1 and NEU1

35. HMR_7417, EC 3.1.6.14
   H2O + keratan sulfate I, degradation product 33 => H+ + keratan sulfate I, degradation product 34 + sulfate  (lysosome)
   Genes: GNS

36. HMR_7419, EC 3.2.1.52
   H2O + keratan sulfate I, degradation product 34 => keratan sulfate I, degradation product 35 + N-acetylglucosamine  (lysosome)
   Genes: HEXB or HEXD or HEXA

37. HMR_7420, EC 3.1.6.4, 3.2.1.18, 3.2.1.23, 3.4.16.5
   H2O + keratan sulfate I, degradation product 35 => galactose + keratan sulfate I, degradation product 36  (lysosome)
   Genes: CTSA and GALNS and GLB1 and NEU1

38. HMR_7421, EC 3.1.6.14
   H2O + keratan sulfate I, degradation product 36 => H+ + keratan sulfate I, degradation product 37 + sulfate  (lysosome)
   Genes: GNS

39. HMR_7422, EC 3.2.1.52
   H2O + keratan sulfate I, degradation product 37 => keratan sulfate I, degradation product 38 + N-acetylglucosamine  (lysosome)
   Genes: HEXB or HEXD or HEXA

40. HMR_7424, EC 3.1.6.4, 3.2.1.18, 3.2.1.23, 3.4.16.5
   H2O + keratan sulfate I, degradation product 38 => galactose + keratan sulfate I, degradation product 39  (lysosome)
   Genes: CTSA and GALNS and GLB1 and NEU1

41. HMR_7425, EC 3.2.1.52
   H2O + keratan sulfate I, degradation product 39 => keratan sulfate I, degradation product 40 + N-acetylglucosamine  (lysosome)
   Genes: HEXB or HEXD or HEXA

42. HMR_7426, EC 3.1.6.4, 3.2.1.18, 3.2.1.23, 3.4.16.5
   H2O + keratan sulfate I, degradation product 40 => galactose + keratan sulfate I, degradation product 41  (lysosome)
   Genes: CTSA and GALNS and GLB1 and NEU1

43. HMR_7427, EC 3.2.1.52
   H2O + keratan sulfate I, degradation product 41 => (alpha-D-mannosyl)2-beta-D-mannosyl-N-acetylglucosamine + N-acetylglucosamine  (lysosome)
   Genes: HEXB or HEXD or HEXA

44. HMR_7423, EC 3.2.1.52
   2 H2O + keratan sulfate I, degradation product 36 => H+ + keratan sulfate I, degradation product 38 + N-acetylglucosamine + sulfate  (lysosome)
   Genes: HEXB or HEXD or HEXA

45. HMR_7418, EC 3.2.1.52
   2 H2O + keratan sulfate I, degradation product 33 => H+ + keratan sulfate I, degradation product 35 + N-acetylglucosamine + sulfate  (lysosome)
   Genes: HEXB or HEXD or HEXA

46. HMR_7415, EC 3.2.1.52
   2 H2O + keratan sulfate I, degradation product 30 => H+ + keratan sulfate I, degradation product 32 + N-acetylglucosamine + sulfate  (lysosome)
   Genes: HEXB or HEXD or HEXA

47. HMR_7411, EC 3.2.1.52
   2 H2O + keratan sulfate I, degradation product 27 => H+ + keratan sulfate I, degradation product 29 + N-acetylglucosamine + sulfate  (lysosome)
   Genes: HEXB or HEXD or HEXA

48. HMR_7407, EC 3.2.1.52
   2 H2O + keratan sulfate I, degradation product 24 => H+ + keratan sulfate I, degradation product 26 + N-acetylglucosamine + sulfate  (lysosome)
   Genes: HEXB or HEXD or HEXA

49. HMR_7403, EC 3.2.1.52
   2 H2O + keratan sulfate I, degradation product 21 => H+ + keratan sulfate I, degradation product 23 + N-acetylglucosamine + sulfate  (lysosome)
   Genes: HEXB or HEXD or HEXA

50. HMR_7398, EC 3.2.1.52
   2 H2O + keratan sulfate I, degradation product 18 => H+ + keratan sulfate I, degradation product 20 + N-acetylglucosamine + sulfate  (lysosome)
   Genes: HEXB or HEXD or HEXA

51. HMR_7395, EC 3.2.1.52
   2 H2O + keratan sulfate I, degradation product 15 => H+ + keratan sulfate I, degradation product 17 + N-acetylglucosamine + sulfate  (lysosome)
   Genes: HEXB or HEXD or HEXA

52. HMR_7391, EC 3.2.1.52
   2 H2O + keratan sulfate I, degradation product 12 => H+ + keratan sulfate I, degradation product 14 + N-acetylglucosamine + sulfate  (lysosome)
   Genes: HEXB or HEXD or HEXA

53. HMR_7387, EC 3.2.1.52
   2 H2O + keratan sulfate I, degradation product 9 => H+ + keratan sulfate I, degradation product 11 + N-acetylglucosamine + sulfate  (lysosome)
   Genes: HEXB or HEXD or HEXA

54. HMR_7382, EC 3.2.1.52
   3 H2O + keratan sulfate I, degradation product 6 => H+ + keratan sulfate I, degradation product 8 + 2 N-acetylglucosamine + sulfate  (lysosome)
   Genes: HEXB or HEXD or HEXA

55. HMR_7455, EC 3.1.6.4, 3.2.1.18, 3.2.1.23, 3.4.16.5
   H2O + keratan sulfate II (core 2-linked) => keratan sulfate II (core 2-linked), degradation product 1 + N-acetylneuraminate  (lysosome)
   Genes: CTSA and GALNS and GLB1 and NEU1

56. HMR_7456, EC 3.1.6.4, 3.2.1.18, 3.2.1.23, 3.4.16.5
   H2O + keratan sulfate II (core 2-linked), degradation product 1 => H+ + keratan sulfate II (core 2-linked), degradation product 2 + sulfate  (lysosome)
   Genes: CTSA and GALNS and GLB1 and NEU1

57. HMR_7457, EC 3.1.6.4, 3.2.1.18, 3.2.1.23, 3.4.16.5
   2 H2O + keratan sulfate II (core 2-linked), degradation product 2 => 2 galactose + keratan sulfate II (core 2-linked), degradation product 3  (lysosome)
   Genes: CTSA and GALNS and GLB1 and NEU1

58. HMR_7458, EC 3.1.6.14
   H2O + keratan sulfate II (core 2-linked), degradation product 3 => H+ + keratan sulfate II (core 2-linked), degradation product 4 + sulfate  (lysosome)
   Genes: GNS

59. HMR_7460, EC 3.2.1.52
   H2O + keratan sulfate II (core 2-linked), degradation product 4 => keratan sulfate II (core 2-linked), degradation product 5 + N-acetylglucosamine  (lysosome)
   Genes: HEXB or HEXD or HEXA

60. HMR_7461, EC 3.1.6.4, 3.2.1.18, 3.2.1.23, 3.4.16.5
   H2O + keratan sulfate II (core 2-linked), degradation product 5 => galactose + keratan sulfate II (core 2-linked), degradation product 6  (lysosome)
   Genes: CTSA and GALNS and GLB1 and NEU1

61. HMR_7462, EC 3.2.1.52
   2 H2O + keratan sulfate II (core 2-linked), degradation product 6 => H+ + keratan sulfate II (core 2-linked), degradation product 8 + N-acetylglucosamine + sulfate  (lysosome)
   Genes: HEXB or HEXD or HEXA

62. HMR_7465, EC 3.1.6.4, 3.2.1.18, 3.2.1.23, 3.4.16.5
   H2O + keratan sulfate II (core 2-linked), degradation product 8 => galactose + keratan sulfate II (core 2-linked), degradation product 9  (lysosome)
   Genes: CTSA and GALNS and GLB1 and NEU1

63. HMR_7466, EC 3.2.1.52
   H2O + keratan sulfate II (core 2-linked), degradation product 9 => F1alpha + N-acetylglucosamine  (lysosome)
   Genes: HEXB or HEXD or HEXA

64. HMR_7467, EC 3.1.6.4, 3.2.1.18, 3.2.1.23, 3.4.16.5
   F1alpha + H2O => core 6 + galactose  (lysosome)
   Genes: CTSA and GALNS and GLB1 and NEU1

65. HMR_7468
   core 6 + H2O => N-acetylglucosamine + Tn-antigen  (lysosome)

66. Alpha-N-Acetylgalactosaminidase (HMR_7469), EC 3.2.1.49
   H+ + Tn-antigen + UDP => [protein]-L-serine + UDP-N-acetyl-D-galactosamine  (lysosome)
   Genes: NAGA

67. N-Acetylgalactosaminidase, Alpha- (NAGA2ly), EC 3.2.1.49
   H+ + Tn-antigen + UDP => UDP-N-acetyl-D-galactosamine + Protein-Linked Serine Or Threonine Residue (O-Glycosylation Site)  (lysosome)
   Genes: NAGA
   Evidence: PMID 2174888, 2551294

68. HMR_7463, EC 3.1.6.14
   H2O + keratan sulfate II (core 2-linked), degradation product 6 => H+ + keratan sulfate II (core 2-linked), degradation product 7 + sulfate  (lysosome)
   Genes: GNS

69. HMR_7464, EC 3.2.1.52
   H2O + keratan sulfate II (core 2-linked), degradation product 7 => keratan sulfate II (core 2-linked), degradation product 8 + N-acetylglucosamine  (lysosome)
   Genes: HEXB or HEXD or HEXA

70. HMR_7459, EC 3.2.1.52
   2 H2O + keratan sulfate II (core 2-linked), degradation product 3 => H+ + keratan sulfate II (core 2-linked), degradation product 5 + N-acetylglucosamine + sulfate  (lysosome)
   Genes: HEXB or HEXD or HEXA

71. HMR_7484, EC 3.1.6.4, 3.2.1.18, 3.2.1.23, 3.4.16.5
   H2O + keratan sulfate II (core 4-linked) => keratan sulfate II (core 4-linked), degradation product 1 + N-acetylneuraminate  (lysosome)
   Genes: CTSA and GALNS and GLB1 and NEU1

72. HMR_7485, EC 3.1.6.4, 3.2.1.18, 3.2.1.23, 3.4.16.5
   H2O + keratan sulfate II (core 4-linked), degradation product 1 => H+ + keratan sulfate II (core 4-linked), degradation product 2 + sulfate  (lysosome)
   Genes: CTSA and GALNS and GLB1 and NEU1

73. HMR_7486, EC 3.1.6.4, 3.2.1.18, 3.2.1.23, 3.4.16.5
   2 H2O + keratan sulfate II (core 4-linked), degradation product 2 => 2 galactose + keratan sulfate II (core 4-linked), degradation product 3  (lysosome)
   Genes: CTSA and GALNS and GLB1 and NEU1

74. HMR_7487, EC 3.1.6.14
   H2O + keratan sulfate II (core 4-linked), degradation product 3 => H+ + keratan sulfate II (core 4-linked), degradation product 4 + sulfate  (lysosome)
   Genes: GNS

75. HMR_7489, EC 3.2.1.52
   2 H2O + keratan sulfate II (core 4-linked), degradation product 4 => keratan sulfate II (core 2-linked), degradation product 5 + 2 N-acetylglucosamine  (lysosome)
   Genes: HEXB or HEXD or HEXA

76. HMR_7488, EC 3.2.1.52
   3 H2O + keratan sulfate II (core 4-linked), degradation product 3 => H+ + keratan sulfate II (core 2-linked), degradation product 5 + 2 N-acetylglucosamine + sulfate  (lysosome)
   Genes: HEXB or HEXD or HEXA

Genes: FUCA2, FUCA1, AGA, ENGASE, CTSA, GALNS, GLB1, NEU1, GNS, HEXB, HEXD, HEXA, NAGA